# De Novo Triacylglycerol Biosynthesis TG(14:0/18:2(9Z,12Z)/22:4(7Z,10Z,13Z,16Z)) (SMP0072871, PW073887)

Organism: Bos taurus
Category: Metabolic

## Summary
A triglyceride (TG, triacylglycerol, TAG, or triacylglyceride) is an ester derived from glycerol and three fatty acids. Triglycerides are the main constituents of body fat in humans and other animals, as well as vegetable fat. They are also present in the blood to enable the bidirectional transference of adipose fat and blood glucose from the liver, and are a major component of human skin oils (Wikipedia). De novo biosynthesis of triglycerides is also known as the phosphatidic acid pathway, and it is mainly associated with the liver and adipose tissue. All membrane-localized enzymes are coloured dark green in the image. First, dihydroxyacetone phosphate (or glycerone phosphate) from glycolysis is used by the cytosolic enzyme glycerol-3-phosphate dehydrogenase [NAD(+)] to synthesize sn-glycerol 3-phosphate. Second, the mitochondrial outer membrane enzyme glycerol-3-phosphate acyltransferase esterifies an acyl-group to the sn-1 position of sn-glycerol 3-phosphate to form 1-acyl-sn-glycerol 3-phosphate (lysophosphatidic acid or LPA). The next three steps are localized to the endoplasmic reticulum membrane. The enzyme 1-acyl-sn-glycerol-3-phosphate acyltransferase converts LPA into phosphatidic acid (1,2-diacyl-sn-glycerol 3-phosphate) by esterifying an acyl-group to the sn-2 position of the glycerol backbone. Next, magnesium-dependent phosphatidate phosphatase catalyzes the conversion of phosphatidic acid into diacylglycerol. Last, the enzyme diacylglycerol O-acyltransferase synthesizes triacylglycerol from diacylglycerol and a fatty acyl-CoA.

## Reactions and transport
1. NADH + Dihydroxyacetone phosphate + Hydrogen Ion => NAD + Glycerol 3-phosphate; catalysed by Glycerol-3-phosphate dehydrogenase [NAD(+)], cytoplasmic (GPD1)
2. Tetradecanoyl-CoA + Glycerol 3-phosphate => Coenzyme A + LPA(14:0/0:0); catalysed by Dihydroxyacetone phosphate acyltransferase (GNPAT)
3. Transport: LPA(14:0/0:0) [Mitochondrial Outer Membrane] => LPA(14:0/0:0) [Endoplasmic Reticulum Membrane]
4. Linoleoyl-CoA + LPA(14:0/0:0) => Coenzyme A + PA(14:0/18:2(9Z,12Z)); catalysed by 1-acyl-sn-glycerol-3-phosphate acyltransferase alpha (AGPAT1)
5. Water + PA(14:0/18:2(9Z,12Z)) => DG(14:0/18:2(9Z,12Z)/0:0) + Phosphate; catalysed by Lipin 1 (LPIN1)
6. DG(14:0/18:2(9Z,12Z)/0:0) + Adrenoyl-CoA => Coenzyme A + TG(14:0/18:2(9Z,12Z)/22:4(7Z,10Z,13Z,16Z)); catalysed by Diacylglycerol O-acyltransferase 1 (DGAT1)

## Linked pathways
Glycolysis via Dihydroxyacetone phosphate

## Proteins
Glycerol-3-phosphate dehydrogenase [NAD(+)], cytoplasmic (GPD1, Q5EA88); Dihydroxyacetone phosphate acyltransferase (GNPAT, A4IF87); Lipin 1 (LPIN1, E1BPE8); Diacylglycerol O-acyltransferase 1 (DGAT1, Q8MK44); 1-acyl-sn-glycerol-3-phosphate acyltransferase alpha (AGPAT1, Q95JH2)

## Metabolites
Adrenoyl-CoA; Coenzyme A; DG(14:0/18:2(9Z,12Z)/0:0); Dihydroxyacetone phosphate; Glycerol 3-phosphate; Hydrogen Ion; LPA(14:0/0:0); Linoleoyl-CoA; NAD; NADH; PA(14:0/18:2(9Z,12Z)); Phosphate; TG(14:0/18:2(9Z,12Z)/22:4(7Z,10Z,13Z,16Z)); Tetradecanoyl-CoA; Water